A KEGG organism pathway
Organism: Alcaligenes faecalis JQ135 (Prokaryotes > Bacteria > Betaproteobacteria > Alcaligenes)
Genes are placed on KEGG's reference pathway by orthology. The organism may not use every step.

[Reaction sequence 1]
1. L-Aspartate => 4-Phospho-L-aspartate. ATP + L-Aspartate <=> ADP + 4-Phospho-L-aspartate (R00480, EC 2.7.2.4). Catalysed by aspartate kinase: AFA_04575.
2. 4-Phospho-L-aspartate => L-Aspartate 4-semialdehyde. L-Aspartate 4-semialdehyde + Orthophosphate + NADP+ <=> 4-Phospho-L-aspartate + NADPH + H+ (R02291, EC 1.2.1.11). Catalysed by aspartate-semialdehyde dehydrogenase: asd (AFA_10805).
3. L-Aspartate 4-semialdehyde => (2S,4S)-4-Hydroxy-2,3,4,5-tetrahydrodipicolinate. L-Aspartate 4-semialdehyde + Pyruvate <=> (2S,4S)-4-Hydroxy-2,3,4,5-tetrahydrodipicolinate + H2O (R10147, EC 4.3.3.7). Catalysed by 4-hydroxy-tetrahydrodipicolinate synthase: AFA_01685, dapA (AFA_03995), AFA_04345.
4. (2S,4S)-4-Hydroxy-2,3,4,5-tetrahydrodipicolinate => 2,3,4,5-Tetrahydrodipicolinate. 2,3,4,5-Tetrahydrodipicolinate + NAD+ + H2O <=> (2S,4S)-4-Hydroxy-2,3,4,5-tetrahydrodipicolinate + NADH + H+ (R04198, EC 1.17.1.8). Catalysed by 4-hydroxy-tetrahydrodipicolinate reductase: AFA_13800. Alternatively: 2,3,4,5-Tetrahydrodipicolinate + NADP+ + H2O <=> (2S,4S)-4-Hydroxy-2,3,4,5-tetrahydrodipicolinate + NADPH + H+ (R04199, EC 1.17.1.8). Catalysed by 4-hydroxy-tetrahydrodipicolinate reductase: AFA_13800.
5. 2,3,4,5-Tetrahydrodipicolinate => N-Succinyl-2-L-amino-6-oxoheptanedioate. Succinyl-CoA + 2,3,4,5-Tetrahydrodipicolinate + H2O <=> CoA + N-Succinyl-2-L-amino-6-oxoheptanedioate (R04365, EC 2.3.1.117). Catalysed by 2,3,4,5-tetrahydropyridine-2,6-dicarboxylate N-succinyltransferase: dapD (AFA_07580).
6. N-Succinyl-2-L-amino-6-oxoheptanedioate <=> N-Succinyl-LL-2,6-diaminoheptanedioate. N-Succinyl-LL-2,6-diaminoheptanedioate + 2-Oxoglutarate <=> N-Succinyl-2-L-amino-6-oxoheptanedioate + L-Glutamate (R04475, EC 2.6.1.17). Catalysed by acetylornithine/N-succinyldiaminopimelate aminotransferase: AFA_00460.
7. N-Succinyl-LL-2,6-diaminoheptanedioate => LL-2,6-Diaminoheptanedioate. N-Succinyl-LL-2,6-diaminoheptanedioate + H2O <=> Succinate + LL-2,6-Diaminoheptanedioate (R02734, EC 3.5.1.18). Catalysed by succinyl-diaminopimelate desuccinylase: AFA_07575.
8. LL-2,6-Diaminoheptanedioate <=> meso-2,6-Diaminoheptanedioate (R02735, EC 5.1.1.7). Catalysed by diaminopimelate epimerase: AFA_02005.
9. meso-2,6-Diaminoheptanedioate => L-Lysine. meso-2,6-Diaminoheptanedioate <=> L-Lysine + CO2 (R00451, EC 4.1.1.20). Catalysed by diaminopimelate decarboxylase: lysA (AFA_17915).

[Further reactions]
* 2-Oxoadipate <=> L-2-Aminoadipate. L-2-Aminoadipate + 2-Oxoglutarate <=> 2-Oxoadipate + L-Glutamate (R01939, EC 2.6.1.39). Catalysed by 2-aminoadipate transaminase: AFA_17650.
* L-2-Amino-6-oxoheptanedioate <=> meso-2,6-Diaminoheptanedioate. meso-2,6-Diaminoheptanedioate + NADP+ + H2O <=> L-2-Amino-6-oxoheptanedioate + Ammonia + NADPH + H+ (R02755, EC 1.4.1.16). Catalysed by diaminopimelate dehydrogenase: AFA_14700.
* meso-2,6-Diaminoheptanedioate => UDP-N-acetylmuramoyl-L-alanyl-gamma-D-glutamyl-meso-2,6-diaminopimelate. ATP + UDP-N-acetylmuramoyl-L-alanyl-D-glutamate + meso-2,6-Diaminoheptanedioate <=> ADP + Orthophosphate + UDP-N-acetylmuramoyl-L-alanyl-gamma-D-glutamyl-meso-2,6-diaminopimelate (R02788, EC 6.3.2.13). Catalysed by MurE/MurF fusion protein: AFA_03650.
* UDP-N-acetylmuramoyl-L-alanyl-gamma-D-glutamyl-meso-2,6-diaminopimelate => UDP-N-acetylmuramoyl-L-alanyl-D-glutamyl-6-carboxy-L-lysyl-D-alanyl-D-alanine. ATP + UDP-N-acetylmuramoyl-L-alanyl-gamma-D-glutamyl-meso-2,6-diaminopimelate + D-Alanyl-D-alanine <=> ADP + Orthophosphate + UDP-N-acetylmuramoyl-L-alanyl-D-glutamyl-6-carboxy-L-lysyl-D-alanyl-D-alanine (R04617, EC 6.3.2.10). Catalysed by MurE/MurF fusion protein: AFA_03650.
* L-Homoserine <=> L-Aspartate 4-semialdehyde. L-Homoserine + NAD+ <=> L-Aspartate 4-semialdehyde + NADH + H+ (R01773, EC 1.1.1.3). Catalysed by homoserine dehydrogenase: AFA_05255.
* L-Homoserine <=> L-Aspartate 4-semialdehyde. L-Homoserine + NADP+ <=> L-Aspartate 4-semialdehyde + NADPH + H+ (R01775, EC 1.1.1.3). Catalysed by homoserine dehydrogenase: AFA_05255.

This pathway is Lysine biosynthesis - Alcaligenes faecalis JQ135.
KEGG pathway afq00300
Class: Metabolism > Amino acid metabolism

[Modules complete in this genome]
* Lysine biosynthesis, DAP dehydrogenase pathway, aspartate => lysine (M00526)
* Lysine biosynthesis, succinyl-DAP pathway, aspartate => lysine (M00016)
